One subsystem of Rhodosporidium toruloides-GEM_v1.3.0 (ranaabarghout/kinGEMs), a genome-scale metabolic model of Rhodotorula toruloides NP11: 5 reactions and 6 genes.
The model file names no subsystems; reactions are grouped by the subsystem or pathway that their identifiers have in BiGG, VMH, KEGG or MetaCyc, so a group may be only a fragment of its pathway.

1. adenylate cyclase, EC 4.6.1.1
   ATP -> 3',5'-cyclic AMP + diphosphate  (cytoplasm)
   Genes: RHTO_06310
   Note: Included by getModelFromHomology

2. catalase, EC 1.11.1.6
   2 hydrogen peroxide -> 2 H2O + oxygen  (cytoplasm)
   Genes: RHTO_01370
   Note: Included by getModelFromHomology

3. catalase, EC 1.11.1.6
   2 hydrogen peroxide -> 2 H2O + oxygen  (peroxisome)
   Genes: RHTO_01370 or RHTO_02929
   Note: Included by getModelFromHomology

4. NAD nucleosidase nuclear, EC 3.5.1.-
   H2O + NAD -> ADP-ribose + H+ + nicotinamide  (nucleus)
   Genes: RHTO_00803 or RHTO_05957
   Note: Included by getModelFromHomology

5. nicotinamidase, EC 3.5.1.19
   H2O + nicotinamide -> ammonium + nicotinate  (cytoplasm)
   Genes: RHTO_01315
   Note: Included by getModelFromHomology

Subsystem: Longevity regulating pathway - multiple species